Inorganic Ion Transport and Metabolism in an organism or community that the file does not name
Subsystem of YH_bin_36_pep (JianfengLiu1/Biohydrogen_GEMs_iMeta), a genome-scale metabolic model of an organism or community that the file does not name. It holds 13 reactions and 12 genes.
The model file names no subsystems; reactions are grouped by the subsystem or pathway that their identifiers have in BiGG, VMH, KEGG or MetaCyc, so a group may be only a fragment of its pathway.

reaction | equation | compartment | EC | gene rule | PMID
CD2tpp: Cadmium (+2) transport in via permease (no H+) | Cadmium [periplasm] => Cadmium [cytosol] | several | - | - | -
H2SO: Hydrogen sulfide oxidation | Hydrogen sulfide + 2 O2 => 2 H+ + Sulfate | cytosol | - | none (spontaneous) | -
MG2uabcpp: Magnesium (Mg+2) ABC transporter (ubtake, periplasm) | ATP [cytosol] + H2O [cytosol] + Magnesium [periplasm] => ADP [cytosol] + H+ [cytosol] + Magnesium [cytosol] + Phosphate [cytosol] | several | 3.6.3.2 | YH_bin_36_GM001806 | -
NAt3pp: Sodium transport out via proton antiport (cytoplasm to periplasm) | H+ [periplasm] + Sodium [cytosol] => H+ [cytosol] + Sodium [periplasm] | several | - | YH_bin_36_GM001363 | -
NH4tpp: Ammonia reversible transport (periplasm) | Ammonium [periplasm] <=> Ammonium [cytosol] | several | - | none (spontaneous) | -
NI2uabcpp: Nickel transport via ABC system (uptake, periplasm) | ATP [cytosol] + H2O [cytosol] + Nickel [periplasm] => ADP [cytosol] + H+ [cytosol] + Nickel [cytosol] + Phosphate [cytosol] | several | 3.6.3.24 | YH_bin_36_GM000635 | -
O2tpp: O2 transport via diffusion (periplasm) | O2 [periplasm] <=> O2 [cytosol] | several | - | none (spontaneous) | -
PIt2rpp: Phosphate reversible transport via symport (periplasm) | H+ [periplasm] + Phosphate [periplasm] => H+ [cytosol] + Phosphate [cytosol] | several | - | YH_bin_36_GM000281 | -
PIuabcpp: Phosphate transport via ABC system (uptake, periplasm) | ATP [cytosol] + H2O [cytosol] + Phosphate [periplasm] => ADP [cytosol] + H+ [cytosol] + 2 Phosphate [cytosol] | several | 3.6.3.27 | YH_bin_36_GM000534 | -
TSULabcpp: Thiosulfate transport via ABC system (periplasm) | ATP [cytosol] + H2O [cytosol] + Thiosulfate [periplasm] => ADP [cytosol] + H+ [cytosol] + Phosphate [cytosol] + Thiosulfate [cytosol] | several | 3.6.3.25 | YH_bin_36_GM001073 | -
ZNabcpp: Zinc (Zn+2) transport via ABC system (periplasm) | ATP [cytosol] + H2O [cytosol] + Zinc [periplasm] => ADP [cytosol] + H+ [cytosol] + Phosphate [cytosol] + Zinc [cytosol] | several | 3.6.3.5 | YH_bin_36_GM001561 and YH_bin_36_GM001562 and YH_bin_36_GM001563 | -
Kt2pp: Potassium transport in via proton symport (periplasm) | H+ [periplasm] + Potassium [periplasm] => H+ [cytosol] + Potassium [cytosol] | several | - | YH_bin_36_GM001807 or YH_bin_36_GM002192 | -
Kt3pp: Potassium transport out via proton antiport (periplasm) | H+ [periplasm] + Potassium [cytosol] => H+ [cytosol] + Potassium [periplasm] | several | - | YH_bin_36_GM001860 | -

Genes: YH_bin_36_GM001807, YH_bin_36_GM002192, YH_bin_36_GM001860, YH_bin_36_GM001806, YH_bin_36_GM001363, YH_bin_36_GM000635, YH_bin_36_GM000281, YH_bin_36_GM000534, YH_bin_36_GM001073, YH_bin_36_GM001561, YH_bin_36_GM001562, YH_bin_36_GM001563